Pathway: RNA degradation - Listeria monocytogenes ATCC 19117 (serotype 4d)
KEGG pathway lmoa03018
Organism: Listeria monocytogenes ATCC 19117 (serotype 4d) (Prokaryotes > Bacteria > Bacilli > Listeria)
Derived from the reference map by orthology, which does not show that the pathway is active here.
Class: Genetic Information Processing > Folding, sorting and degradation

## Genes
* eno (LMOATCC19117_2464): enolase [K01689; EC 4.2.1.11]
* pnp (LMOATCC19117_1338): polyribonucleotide nucleotidyltransferase [K00962; EC 2.7.7.8]
* vacB (LMOATCC19117_2458): ribonuclease R [K12573; EC 3.1.13.1]
* LMOATCC19117_0885: ATP-dependent RNA helicase [K05592; EC 5.6.2.7]
* dbpA (LMOATCC19117_1252): ATP-dependent RNA helicase [K05592; EC 5.6.2.7]
* LMOATCC19117_1960: ATP-dependent DNA helicase, putative [K03654; EC 5.6.2.4]
* recQ (LMOATCC19117_2769): ATP-dependent DNA helicase [K03654; EC 5.6.2.4]
* rho (LMOATCC19117_2560): transcription termination factor [K03628]
* LMOATCC19117_1408: hydrolase, HAD superfamily [K18682; EC 3.1.-.-]
* LMOATCC19117_1049: Zn-dependent hydrolase [K12574; EC 3.1.-.-]
* LMOATCC19117_1443: metallo-beta-lactamase family protein [K12574; EC 3.1.-.-]
* pfk (LMOATCC19117_1582): 6-phosphofructokinase [K00850; EC 2.7.1.11]
* dnaK (LMOATCC19117_1482): heat shock / chaperone protein [K04043]
* groEL (LMOATCC19117_2088): chaperone protein [K04077; EC 5.6.1.7]
* hfq (LMOATCC19117_1303): host factor-1 protein [K03666]
